A KEGG organism pathway
Organism: Enterobacter sp. E20 (Prokaryotes > Bacteria > Enterobacteria > Enterobacter)
Derived from the reference map by orthology, which does not show that the pathway is active here.
Only part of this genome's gene assignments is listed here.

## Genes
* flgA (NI40_008325): flagellar basal body P-ring formation protein FlgA [K02386]
* flgC (NI40_008335): flagellar basal-body rod protein FlgC [K02388]
* flgD (NI40_008340): flagellar basal-body rod modification protein FlgD [K02389]
* flgE (NI40_008345): flagellar hook protein FlgE [K02390]
* flgF (NI40_008350): flagellar basal-body rod protein FlgF [K02391]
* flgG (NI40_008355): flagellar basal-body rod protein FlgG [K02392]
* flgH (NI40_008360): flagellar L-ring protein FlgH [K02393]
* flgI (NI40_008365): flagellar P-ring protein FlgI [K02394]
* flgJ (NI40_008370): peptidoglycan hydrolase FlgJ [K02395]
* flgK (NI40_008375): flagellar hook-associated protein 1 [K02396]
* flgL (NI40_008380): flagellar hook-associated protein 3 FlgL [K02397]
* NI40_008320: flagellar biosynthesis anti-sigma factor FlgM [K02398]
* NI40_008315: flagellar biosynthesis protein FlgN [K02399]
* flhB (NI40_013745): flagellar biosynthesis protein FlhB [K02401]
* fliA (NI40_014035): RNA polymerase sigma factor FliA [K02405]
* fliE (NI40_014075): flagellar hook-basal body complex protein FliE [K02408]
* fliG (NI40_014085): flagellar motor switch protein FliG [K02410]
* fliH (NI40_014090): flagellar assembly protein FliH [K02411]
* fliI (NI40_014095): flagellum-specific ATP synthase [K02412; EC 7.4.2.8]
* fliJ (NI40_014100): flagellar protein FliJ [K02413]
* NI40_014105: flagellar hook-length control protein [K02414]
* fliL (NI40_014110): flagellar protein FliL [K02415]
* fliM (NI40_014115): flagellar motor switch protein FliM [K02416]
* fliN (NI40_014120): flagellar motor switch protein FliN [K02417]
* fliP (NI40_014130): flagellar biosynthesis protein FliP [K02419]
* fliQ (NI40_014135): flagellar biosynthesis protein FliQ [K02420]
* fliR (NI40_014140): flagellar biosynthesis protein FliR [K02421]
* fliS (NI40_014055): flagellar secretion chaperone FliS [K02422]
* NI40_014060: flagellar biosynthesis protein FliT [K02423]
* NI40_014025: cystine transporter subunit [K02424]
* NI40_014030: flagellar regulatory protein FliZ [K02425]
* NI40_013845: flagellar motor stator protein MotA [K02556]
* motB (NI40_013840): flagellar motor protein MotB [K02557]

This pathway is Flagellar assembly - Enterobacter sp. E20.
KEGG pathway enx02040
Class: Cellular Processes > Cell motility
